Alanine, aspartate and glutamate metabolism - Pseudoxanthomonas suwonensis J1
KEGG pathway psuw00250
Organism: Pseudoxanthomonas suwonensis J1 (Prokaryotes > Bacteria > other Gammaproteobacteria > Pseudoxanthomonas)
Derived from the reference map by orthology, which does not show that the pathway is active here.
Class: Metabolism > Amino acid metabolism

Reactions
Succinate semialdehyde => Succinate. Succinate semialdehyde + NAD+ + H2O <=> Succinate + NADH + H+ (R00713, EC 1.2.1.16). Catalysed by succinate-semialdehyde dehydrogenase / glutarate-semialdehyde dehydrogenase: WQ53_02360.
Succinate semialdehyde => Succinate. Succinate semialdehyde + NADP+ + H2O <=> Succinate + NADPH + H+ (R00714, EC 1.2.1.16, 1.2.1.79). Catalysed by succinate-semialdehyde dehydrogenase / glutarate-semialdehyde dehydrogenase: WQ53_02360.
L-Glutamate <=> Ammonia + 2-Oxoglutarate. L-Glutamate + NAD+ + H2O <=> 2-Oxoglutarate + Ammonia + NADH + H+ (R00243, EC 1.4.1.2). Catalysed by glutamate dehydrogenase: WQ53_00055.
L-Glutamate <=> Ammonia + 2-Oxoglutarate. L-Glutamate + NADP+ + H2O <=> 2-Oxoglutarate + Ammonia + NADPH + H+ (R00248, EC 1.4.1.13). Catalysed by glutamate synthase (NADPH) large chain: gltB (WQ53_08360); glutamate synthase (NADPH) small chain: WQ53_08355.
L-Glutamine + 2-Oxoglutarate => L-Glutamate. 2 L-Glutamate + NADP+ <=> L-Glutamine + 2-Oxoglutarate + NADPH + H+ (R00114, EC 1.4.1.13). Catalysed by glutamate synthase (NADPH) large chain: gltB; glutamate synthase (NADPH) small chain: WQ53_08355.
L-Glutamate => L-Glutamine. ATP + L-Glutamate + Ammonia <=> ADP + Orthophosphate + L-Glutamine (R00253, EC 6.3.1.2). Catalysed by glutamine synthetase: WQ53_02395, WQ53_02405, glnA (WQ53_07425).
L-Glutamine => Ammonia + L-Glutamate. L-Glutamine + H2O <=> L-Glutamate + Ammonia (R00256, EC 6.3.5.5). Catalysed by carbamoyl-phosphate synthase large subunit: carB (WQ53_14585); carbamoyl-phosphate synthase small subunit: WQ53_14575.
L-Glutamine => Carbamoyl phosphate. 2 ATP + L-Glutamine + HCO3- + H2O <=> 2 ADP + Orthophosphate + L-Glutamate + Carbamoyl phosphate (R00575, EC 6.3.5.5). Catalysed by carbamoyl-phosphate synthase large subunit: carB; carbamoyl-phosphate synthase small subunit: WQ53_14575.
2-Oxoglutaramate => 2-Oxoglutarate. 2-Oxoglutaramate + H2O <=> 2-Oxoglutarate + Ammonia (R00269, EC 3.5.1.3). Catalysed by omega-amidase: WQ53_00970.
L-Glutamine => D-Glucosamine 6-phosphate. L-Glutamine + D-Fructose 6-phosphate <=> L-Glutamate + D-Glucosamine 6-phosphate (R00768, EC 2.6.1.16). Catalysed by glutamine---fructose-6-phosphate transaminase (isomerizing): WQ53_06785, WQ53_10975.
L-Glutamine => 5-Phosphoribosylamine. 5-Phosphoribosylamine + Diphosphate + L-Glutamate <=> L-Glutamine + 5-Phospho-alpha-D-ribose 1-diphosphate + H2O (R01072, EC 2.4.2.14). Catalysed by amidophosphoribosyltransferase: WQ53_03425.
(S)-1-Pyrroline-5-carboxylate <=> L-Glutamate. (S)-1-Pyrroline-5-carboxylate + NAD+ + 2 H2O <=> L-Glutamate + NADH + H+ (R00707, EC 1.2.1.88). Catalysed by RHH-type transcriptional regulator, proline utilization regulon repressor / proline dehydrogenase / delta 1-pyrroline-5-carboxylate dehydrogenase: WQ53_06975.
(S)-1-Pyrroline-5-carboxylate <=> L-Glutamate. (S)-1-Pyrroline-5-carboxylate + NADP+ + 2 H2O <=> L-Glutamate + NADPH + H+ (R00708, EC 1.2.1.88). Catalysed by RHH-type transcriptional regulator, proline utilization regulon repressor / proline dehydrogenase / delta 1-pyrroline-5-carboxylate dehydrogenase: WQ53_06975.
L-Alanine <=> Pyruvate. L-Alanine + 2-Oxoglutarate <=> Pyruvate + L-Glutamate (R00258, EC 2.6.1.2). Catalysed by alanine-synthesizing transaminase: WQ53_09735.
Pyruvate => L-Alanine. L-Alanine + NAD+ + H2O <=> Pyruvate + Ammonia + NADH + H+ (R00396, EC 1.4.1.1). Catalysed by alanine dehydrogenase: WQ53_02605.
2-Oxosuccinamate => Oxaloacetate. 2-Oxosuccinamate + H2O <=> Oxaloacetate + Ammonia (R00348, EC 3.5.1.3). Catalysed by omega-amidase: WQ53_00970.
L-Asparagine => L-Aspartate. L-Asparagine + H2O <=> L-Aspartate + Ammonia (R00485, EC 3.5.1.1). Catalysed by L-asparaginase: WQ53_03935; L-asparaginase / beta-aspartyl-peptidase: WQ53_07010.
L-Aspartate <=> L-Asparagine. ATP + L-Aspartate + L-Glutamine + H2O <=> AMP + Diphosphate + L-Asparagine + L-Glutamate (R00578, EC 6.3.5.4). Catalysed by asparagine synthase (glutamine-hydrolysing): asnB (WQ53_12855).
L-Aspartate => N6-(1,2-Dicarboxyethyl)-AMP. GTP + IMP + L-Aspartate <=> GDP + Orthophosphate + N6-(1,2-Dicarboxyethyl)-AMP (R01135, EC 6.3.4.4). Catalysed by adenylosuccinate synthase: WQ53_02925.
N6-(1,2-Dicarboxyethyl)-AMP => Fumarate. N6-(1,2-Dicarboxyethyl)-AMP <=> Fumarate + AMP (R01083, EC 4.3.2.2). Catalysed by adenylosuccinate lyase: WQ53_14495.
L-Aspartate => N-Carbamoyl-L-aspartate. Carbamoyl phosphate + L-Aspartate <=> Orthophosphate + N-Carbamoyl-L-aspartate (R01397, EC 2.1.3.2). Catalysed by aspartate carbamoyltransferase catalytic subunit: pyrB (WQ53_02295).
L-Aspartate => N-(L-Arginino)succinate. ATP + L-Citrulline + L-Aspartate <=> AMP + Diphosphate + N-(L-Arginino)succinate (R01954, EC 6.3.4.5). Catalysed by argininosuccinate synthase: WQ53_01265.
N-(L-Arginino)succinate => Fumarate. N-(L-Arginino)succinate <=> Fumarate + L-Arginine (R01086, EC 4.3.2.1). Catalysed by argininosuccinate lyase: WQ53_01235.
